One subsystem of SGB_010 (petemeng/metagenomics-best-practices), a genome-scale metabolic model of an organism or community that the file does not name: 6 reactions and 2 genes.

1. L-Glutamine amidohydrolase, EC 3.5.1.38, 3.5.1.2
   H2O + L-Glutamine → NH3 + L-Glutamate  (cytosol)
   Genes: SGB_010__k141_7626_201

2. L-Asparagine amidohydrolase, EC 3.5.1.38, 3.5.1.2
   H2O + L-Asparagine → NH3 + L-Aspartate  (cytosol)
   Genes: SGB_010__k141_7626_201

3. L-Aspartate ammonia-lyase, EC 3.5.1.38, 3.5.1.2
   L-Aspartate → NH3 + Fumarate  (cytosol)
   Genes: SGB_010__k141_7626_201

4. L-Aspartate:tRNAAsn ligase (AMP-forming), EC 6.1.1.23
   ATP + L-Aspartate + tRNA(Asn) → PPi + H+ + AMP + Asp-tRNA(Asn)  (cytosol)
   Genes: SGB_010__k141_19177_160

5. L-Aspartate:tRNA(Asp) ligase (AMP-forming), EC 6.1.1.23
   ATP + L-Aspartate + tRNA(Asp) ⇌ PPi + H+ + AMP + L-Aspartyl-tRNA(Asp)  (cytosol)
   Genes: SGB_010__k141_19177_160

6. D-Glutamine amidohydrolase, EC 3.5.1.38, 3.5.1.2
   H2O + D-Glutamine → NH3 + D-Glutamate  (cytosol)
   Genes: SGB_010__k141_7626_201

Genes: SGB_010__k141_7626_201, SGB_010__k141_19177_160

Subsystem: L-asparagine biosynthesis III (tRNA-dependent)